One subsystem of phaeogem Ectocarpus sp3 FEMALE, a genome-scale metabolic model of Ectocarpus: 5 reactions and 14 genes.

- D-sedoheptulose 7-phosphate + D-glyceraldehyde 3-phosphate <=> D-ribose 5-phosphate + D-xylulose 5-phosphate in the cytosol. Sedoheptulose-7-phosphate:D-glyceraldehyde-3-phosphate, encoded by (Ecto_sp3_F_contig9155_17316_1) or (Ecto_sp3_F_contig16885_4558_1) or (Ecto_sp3_F_contig1972_5811_1) or (Ecto_sp3_F_contig8032_16210_1) or (Ecto_sp3_F_contig55897_13373_1 and Ecto_sp3_F_contig10470_480_1 and Ecto_sp3_F_contig10470_481_1).
- D-ribose 5-phosphate <=> D-ribulose 5-phosphate in the cytosol. D-Ribose-5-phosphate ketol-isomerase, encoded by (Ecto_sp3_F_contig4068_10900_1) or (Ecto_sp3_F_contig2657_7975_1).
- D-ribulose 5-phosphate <=> D-xylulose 5-phosphate in the cytosol. D-Ribulose-5-phosphate 3-epimerase, encoded by (Ecto_sp3_F_contig8966_17126_1) or (Ecto_sp3_F_contig9564_17663_1) or (Ecto_sp3_F_contig6276_14316_1).
- D-erythrose 4-phosphate + D-xylulose 5-phosphate <=> β-D-fructofuranose 6-phosphate + D-glyceraldehyde 3-phosphate in the cytosol. D-Fructose 6-phosphate:D-glyceraldehyde-3-phosphate glycolaldehyde transferase, encoded by (Ecto_sp3_F_contig1972_5811_1) or (Ecto_sp3_F_contig16885_4558_1) or (Ecto_sp3_F_contig9155_17316_1) or (Ecto_sp3_F_contig8032_16210_1) or (Ecto_sp3_F_contig55897_13373_1 and Ecto_sp3_F_contig10470_480_1 and Ecto_sp3_F_contig10470_481_1).
- D-sedoheptulose 7-phosphate + D-glyceraldehyde 3-phosphate <=> β-D-fructofuranose 6-phosphate + D-erythrose 4-phosphate in the cytosol. Sedoheptulose-7-phosphate:D-glyceraldehyde-3-phosphate, encoded by (Ecto_sp3_F_contig13485_2624_1) or (Ecto_sp3_F_contig1116_1016_1).

Subsystem: pentose phosphate pathway (non-oxidative branch)